One subsystem of AGORA2 Staphylococcus aureus subsp aureus 21345, a genome-scale metabolic model of Staphylococcus aureus subsp aureus 21345, version 2.01: 10 reactions and 4 genes.

1. DCMP Deaminase, EC 3.5.4.12
   dCMP + Water + proton <=> dUMP + Ammonium  (cytosol)
   Genes: SA21345_RS05755

2. 5-Nucleotidase (dUMP), EC 3.1.3.5, 3.1.3.89
   dUMP + Water => Deoxyuridine + hydrogenphosphate  (cytosol)
   Genes: SA21345_RS06050

3. 5-Nucleotidase (UMP), EC 3.1.3.5
   Water + UMP => hydrogenphosphate + Uridine  (cytosol)
   Genes: SA21345_RS06050

4. Pyrimidine-Nucleoside Phosphorylase (Uracil), EC 2.4.2.2, 2.4.2.3
   hydrogenphosphate + Uridine <=> alpha-D-Ribose 1-phosphate + uracil  (cytosol)
   Genes: SA21345_RS11260

5. pyrimidine nucleoside phosphorylase cytosine, EC 2.4.2.2
   cytosine + alpha-D-Ribose 1-phosphate <=> Cytidine + hydrogenphosphate  (cytosol)
   Genes: SA21345_RS11260

6. Cytidine Deaminase, EC 3.5.4.5
   Cytidine + Water + proton => Ammonium + Uridine  (cytosol)
   Genes: SA21345_RS05655

7. 5-Nucleotidase (dCMP), EC 3.1.3.5, 3.1.3.89
   dCMP + Water => Deoxycytidine + hydrogenphosphate  (cytosol)
   Genes: SA21345_RS06050

8. Deoxycytidine Deaminase, EC 3.5.4.5
   Deoxycytidine + Water + proton => Deoxyuridine + Ammonium  (cytosol)
   Genes: SA21345_RS05655

9. 5-Nucleotidase (CMP), EC 3.1.3.5, 3.1.3.91
   CMP + Water => Cytidine + hydrogenphosphate  (cytosol)
   Genes: SA21345_RS06050

10. 5-Nucleotidase (dTMP), EC 3.1.3.35, 3.1.3.5, 3.1.3.89
   dTMP + Water => hydrogenphosphate + Thymidine  (cytosol)
   Genes: SA21345_RS06050

Subsystem: Pyrimidine catabolism